Amino sugar and nucleotide sugar metabolism in Ruminococcaceae bacterium UBA5891 (metagenomic species pangenome msp_0904)
Subsystem of Gut microbiome atlas model msp_0904, a genome-scale metabolic model of Ruminococcaceae bacterium UBA5891 (metagenomic species pangenome msp_0904). It holds 14 reactions.
The model file names no subsystems; reactions are grouped by the subsystem or pathway that their identifiers have in BiGG, VMH, KEGG or MetaCyc, so a group may be only a fragment of its pathway.

1. Hexosaminidase (rxn00016), EC 3.2.1.52
   H2O + Chitobiose → 2 N-Acetyl-D-glucosamine  (cytosol)

2. N-Acyl-D-glucosamine 2-epimerase (rxn00897), EC 5.1.3.8
   N-Acetyl-D-glucosamine ⇌ N-Acetyl-D-mannosamine  (cytosol)

3. N-Acetylneuraminate pyruvate-lyase (rxn01322), EC 4.1.3.3
   Neu5Ac ⇌ Pyruvate + N-Acetyl-D-mannosamine  (cytosol)

4. N-Acetyl-D-glucosamine-6-phosphate amidohydrolase (rxn01484), EC 3.5.1.25
   H2O + N-Acetyl-D-glucosamine 6-phosphate → Acetate + D-Glucosamine phosphate  (cytosol)

5. D-Glucosamine-6-phosphate ketol-isomerase(deaminating) (rxn00552), EC 3.5.99.6
   H2O + D-Glucosamine phosphate ⇌ NH3 + D-fructose-6-phosphate  (cytosol)

6. D-Glucosamine 1-phosphate 1,6-phosphomutase (rxn01485), EC 5.4.2.10, 5.4.2.2
   D-Glucosamine1-phosphate ⇌ D-Glucosamine phosphate  (cytosol)

7. Acetyl-CoA:D-glucosamine-1-phosphate N-acetyltransferase (rxn03638), EC 2.3.1.157, 2.3.1.4
   Acetyl-CoA + D-Glucosamine1-phosphate → CoA + H+ + N-Acetyl-D-glucosamine1-phosphate  (cytosol)

8. UTP:N-acetyl-alpha-D-glucosamine-1-phosphate uridylyltransferase (rxn00293), EC 2.7.7.23
   UTP + N-Acetyl-D-glucosamine1-phosphate ⇌ PPi + UDP-N-acetylglucosamine  (cytosol)

9. UDP-N-acetyl-D-glucosamine 2-epimerase (rxn00297), EC 5.1.3.14
   UDP-N-acetylglucosamine ⇌ UDP-N-acetyl-D-mannosamine  (cytosol)

10. rxn01953, EC 3.1.4.-, 5.1.3.14
   H2O + UDP-N-acetyl-D-mannosamine → UDP + N-Acetyl-D-mannosamine  (cytosol)

11. Phosphoenolpyruvate:UDP-N-acetyl-D-glucosamine (rxn00461), EC 2.5.1.7
   UDP-N-acetylglucosamine + Phosphoenolpyruvate ⇌ Phosphate + H+ + UDP-N-acetylglucosamine enolpyruvate  (cytosol)

12. UDP-N-acetylmuramate:NADP+ oxidoreductase (rxn02284), EC 1.1.1.158
   NADH + H+ + UDP-N-acetylglucosamine enolpyruvate → NAD + UDP-MurNAc  (cytosol)

13. UDP-N-acetylmuramate:NADP+ oxidoreductase (rxn02285), EC 1.1.1.158
   NADPH + H+ + UDP-N-acetylglucosamine enolpyruvate → NADP + UDP-MurNAc  (cytosol)

14. rxn07476, EC 2.7.8.-
   Undecaprenylphosphate + UDP-L-Ara4FN ⇌ UDP + Undecaprenyl phosphate alpha-L-Ara4FN  (cytosol)